One subsystem of Sbicolor_v3.1.1_model (samseaver/Biochem_Informed_Mechanistic_Gradient_Opt), a genome-scale metabolic model of an organism or community that the file does not name: 3 reactions and 11 genes.
The model file names no subsystems; reactions are grouped by the subsystem or pathway that their identifiers have in BiGG, VMH, KEGG or MetaCyc, so a group may be only a fragment of its pathway.

1. L-Phenylalanine ammonia-lyase, EC 4.3.1.24, 4.3.1.25, 4.3.1.5
   L-Phenylalanine → NH3 + (E)-Cinnamate  (cytosol)
   Genes: Sobic.006G148900 or Sobic.004G220400 or Sobic.006G148800 or Sobic.004G220300 or Sobic.001G160500 or Sobic.004G220700 or Sobic.004G220500 or Sobic.004G220600

2. L-Phenylalanine:2-oxoglutarate aminotransferase, EC 2.6.1.1, 2.6.1.5, 2.6.1.57
   2-Oxoglutarate + L-Phenylalanine → L-Glutamate + Phenylpyruvate  (stroma)
   Genes: Sobic.009G149400 or Sobic.003G370800 or Sobic.004G331700

3. L-Phenylalanine:2-oxoglutarate aminotransferase, EC 2.6.1.1, 2.6.1.5, 2.6.1.57
   L-Glutamate + Phenylpyruvate → 2-Oxoglutarate + L-Phenylalanine  (stroma)
   Genes: Sobic.009G149400 or Sobic.003G370800 or Sobic.004G331700

Genes: Sobic.009G149400, Sobic.003G370800, Sobic.004G331700, Sobic.006G148900, Sobic.004G220400, Sobic.006G148800, Sobic.004G220300, Sobic.001G160500, Sobic.004G220700, Sobic.004G220500, Sobic.004G220600

Subsystem: Phenylalanine metabolism